De Novo Triacylglycerol Biosynthesis TG(21:0/i-24:0/i-24:0) (SMP0036010, PW036912)

Organism: Homo sapiens
Category: Metabolite Pathway / Metabolic

Steps:
1. NADH + Dihydroxyacetone phosphate + Hydrogen Ion => NAD + Glycerol 3-phosphate; enzyme: Glycerol-3-phosphate dehydrogenase [NAD(+)], cytoplasmic (GPD1)
2. Heneicosanoyl-CoA + Glycerol 3-phosphate => Coenzyme A + LPA(21:0/0:0); enzyme: Glycerol-3-phosphate acyltransferase 1, mitochondrial (GPAM)
3. Isotetracosanoyl-CoA + LPA(21:0/0:0) => Coenzyme A + PA(21:0/i-24:0); enzyme: 1-acyl-sn-glycerol-3-phosphate acyltransferase alpha (AGPAT1)
4. PA(21:0/i-24:0) + Water => Phosphate + DG(21:0/i-24:0/0:0); enzyme: Phosphatidate phosphatase LPIN1 (LPIN1)
5. Isotetracosanoyl-CoA + DG(21:0/i-24:0/0:0) => Coenzyme A + TG(21:0/i-24:0/i-24:0); enzyme: Diacylglycerol O-acyltransferase 1 (DGAT1)

Linked pathways:
Glycolysis via Dihydroxyacetone phosphate

Proteins:
Glycerol-3-phosphate acyltransferase 1, mitochondrial (GPAM, Q9HCL2); Glycerol-3-phosphate dehydrogenase [NAD(+)], cytoplasmic (GPD1, P21695); 1-acyl-sn-glycerol-3-phosphate acyltransferase alpha (AGPAT1, Q99943); Diacylglycerol O-acyltransferase 1 (DGAT1, O75907); Phosphatidate phosphatase LPIN1 (LPIN1, Q14693)

Metabolites:
Coenzyme A; DG(21:0/i-24:0/0:0); Dihydroxyacetone phosphate; Glycerol 3-phosphate; Heneicosanoyl-CoA; Hydrogen Ion; Isotetracosanoyl-CoA; LPA(21:0/0:0); NAD; NADH; PA(21:0/i-24:0); Phosphate; TG(21:0/i-24:0/i-24:0); Water

Summary:
A triglyceride (TG, triacylglycerol, TAG, or triacylglyceride) is an ester derived from glycerol and three fatty acids. Triglycerides are the main constituents of body fat in humans and other animals, as well as vegetable fat. They are also present in the blood to enable the bidirectional transference of adipose fat and blood glucose from the liver, and are a major component of human skin oils. (Wikipedia) De novo biosynthesis of triglycerides is also known as the phosphatidic acid pathway, and it is mainly associated with the liver and adipose tissue. All membrane-localized enzymes are coloured dark green in the image. First, dihydroxyacetone phosphate (or glycerone phosphate) from glycolysis is used by the cytosolic enzyme glycerol-3-phosphate dehydrogenase [NAD(+)] to synthesize sn-glycerol 3-phosphate. Second, the mitochondrial outer membrane enzyme glycerol-3-phosphate acyltransferase esterifies an acyl-group to the sn-1 position of sn-glycerol 3-phosphate to form 1-acyl-sn-glycerol 3-phosphate (lysophosphatidic acid or LPA). The next three steps are localized to the endoplasmic reticulum membrane. The enzyme 1-acyl-sn-glycerol-3-phosphate acyltransferase converts LPA into phosphatidic acid (1,2-diacyl-sn-glycerol 3-phosphate) by esterifying an acyl-group to the sn-2 position of the glycerol backbone. Next, magnesium-dependent phosphatidate phosphatase catalyzes the conversion of phosphatidic acid into diacylglycerol. Last, the enzyme diacylglycerol O-acyltransferase synthesizes triacylglycerol from diacylglycerol and a fatty acyl-CoA.

References:
PMID 18238778, PMID 21873652, PMID 16214399, PMID 8944226, PMID 24549054, PMID 7772607, PMID 14702039, PMID 17974005